Sulfur metabolism in Lactobacillus rhamnosus LRHMDP2
Subsystem of AGORA2 Lactobacillus rhamnosus LRHMDP2, a genome-scale metabolic model of Lactobacillus rhamnosus LRHMDP2, version 2.01. It holds 6 reactions and 10 genes.
Reactions are grouped by the subsystem they have in other AGORA2 strains.

1. S-Alkyl-L-cysteine S-oxide alkyl-sulfenate-lyase (ACOASL)
   S-Alkyl-L-cysteine S-oxide <=> 2-aminoacrylic acid + Alkyl sulfenate  (cytoplasm)
   Genes: LRHMDP2_RS01945

2. thiol-containing-reductant:hydroperoxide oxidoreductase (H2O2OR)
   2 Aryl thiol + Hydroperoxide <=> H2O + alcohol + Oxidized thiol-containing reductant (R-S-S-R)  (cytoplasm)
   Genes: ahpC

3. 2-mercaptoethanesulfonate,acetoacetate:NADP+ oxidoreductase (MESAAOR)
   Acetoacetate + Coenzyme M + NADP+ <=> CO2 + NADPH + 2-(2-Oxopropylthio)ethanesulfonate  (cytoplasm)
   Genes: trxB

4. S-Methyl-3-phospho-1-thio-D-glycerate phosphohydrolase (MPTGPH)
   H2O + S-Methyl-3-phospho-1-thio-D-glycerate <=> H+ + S-Methyl-1-thio-D-glycerate + phosphate  (cytoplasm)
   Genes: LRHMDP2_RS11325 or WP_005715190.1

5. Thioredoxin reductase (EC 1.8.1.9) (TRDRr)
   H+ + NADPH + Oxidized thioredoxin <=> NADP+ + Reduced thioredoxin  (cytoplasm)
   Genes: LRHMDP2_RS02400 or WP_005716890.1 or LRHMDP2_RS06780

6. Thiosulfate thiol sulfurtransferase (TSULST)
   2 Reduced glutathione + thiosulfate(2-) <=> Oxidized glutathione + Hydrogen sulfide + Sulfite  (cytoplasm)
   Genes: EL173_RS06810 or LRHMDP2_RS08120

Genes: LRHMDP2_RS01945, ahpC, trxB, LRHMDP2_RS11325, WP_005715190.1, LRHMDP2_RS02400, WP_005716890.1, LRHMDP2_RS06780, EL173_RS06810, LRHMDP2_RS08120